Path2Models BMID000000142729: Peptidoglycan biosynthesis
Organism: Mycobacterium canettii CIPT 140070008
14 reactions and 10 genes.
The model assigns no subsystems; reactions are grouped by the KEGG pathway of their KEGG reaction, so a group may be only a fragment of its pathway. Arrows are two-way because the pipeline did not curate directions.

1. UDP-N-acetylmuramoyl-L-alanyl-D-glutamyl-meso-2,6-diaminoheptanedioate:D-alanyl-D-alanine ligase(ADP-forming) (MNXR5251_i), EC 6.3.2.10, 6.3.2.15
   H(+) + UDP-N-acetylmuramoyl-L-alanyl-D-glutamyl-6-carboxy-L-lysyl-D-alanyl-D-alanine + ADP + phosphate ⇌ UDP-N-acetylmuramoyl-L-alanyl-D-gamma-glutamyl-meso-2,6-diaminoheptanedioate(4-) + ATP + D-alanyl-D-alanine  (intracellular)
   Genes: BN43_31381
   KEGG R04617

2. D-alanine:D-alanine ligase (ADP-forming) (MNXR614_i), EC 6.3.2.4
   H(+) + D-alanyl-D-alanine + ADP + phosphate ⇌ 2 D-alanine zwitterion + ATP  (intracellular)
   Genes: BN43_40689
   KEGG R01150

3. UDP-N-acetylmuramoyl-L-alanyl-D-glutamyl-L-lysine:alanyl-D-alanine ligase (ADP-forming) (MNXR56012_i), EC 6.3.2.10
   H(+) + ADP + UDP-N-acetyl-alpha-D-muramoyl-L-alanyl-gamma-D-glutamyl-L-lysyl-D-alanyl-D-alanine + phosphate ⇌ ATP + D-alanyl-D-alanine + UDP-N-acetylmuramoyl-L-alanyl-D-gamma-glutamyl-L-lysine(3-)  (intracellular)
   Genes: BN43_31381
   KEGG R04573

4. UDP-N-acetylmuramoyl-L-alanyl-D-glutamate:(L)-meso-2,6-diaminoheptanedioate gamma-ligase (ADP-forming) (MNXR5186_i), EC 6.3.2.13
   H(+) + UDP-N-acetylmuramoyl-L-alanyl-D-gamma-glutamyl-meso-2,6-diaminoheptanedioate(4-) + ADP + phosphate ⇌ ATP + meso-2,6-diaminopimelic acid dizwitterion + UDP-N-acetylmuramoyl-L-alanyl-D-glutamate(4-)  (intracellular)
   Genes: BN43_31382
   KEGG R02788

5. UDP-N-acetylmuramoyl-L-alanine:D-glutamate ligase(ADP-forming) (MNXR5205_i), EC 6.3.2.9
   H(+) + ADP + phosphate + UDP-N-acetylmuramoyl-L-alanyl-D-glutamate(4-) ⇌ UDP-N-acetylmuramoyl-L-alaninate(3-) + ATP + D-glutamate  (intracellular)
   Genes: BN43_31379
   KEGG R02783

6. UDP-N-acetylmuramate:L-alanine ligase (ADP-forming) (MNXR55986_i), EC 6.3.2.8
   H(+) + UDP-N-acetylmuramoyl-L-alaninate(3-) + ADP + phosphate ⇌ ATP + L-alanine zwitterion + UDP-N-acetyl-alpha-D-muramate  (intracellular)
   Genes: BN43_31375
   KEGG R03193

7. UDP-N-acetylmuramate:NADP+ oxidoreductase (MNXR56251_i), EC 1.1.1.158
   H(+) + NADH(2-) + UDP-N-acetyl-3-O-(1-carboxylatovinyl)-alpha-D-glucosamine ⇌ UDP-N-acetyl-alpha-D-muramate + NAD(+)  (intracellular)
   Genes: BN43_10524
   KEGG R03191

8. UDP-N-acetylmuramate:NADP+ oxidoreductase (MNXR55988_i), EC 1.1.1.158
   H(+) + UDP-N-acetyl-3-O-(1-carboxylatovinyl)-alpha-D-glucosamine + NADPH ⇌ NADP(+) + UDP-N-acetyl-alpha-D-muramate  (intracellular)
   Genes: BN43_10524
   KEGG R03192

9. undecaprenyl-diphosphate phosphohydrolase (MNXR56541_i), EC 3.6.1.27
   H2O + Undecaprenyl diphosphate ⇌ H(+) + ditrans,octacis-undecaprenyl phosphate + phosphate  (intracellular)
   Genes: BN43_31354
   KEGG R05627

10. UDPMurAc(oyl-L-Ala-D-gamma-Glu-L-Lys-D-Ala-D-Ala):undecaprenyl-phosphate phospho-N-acetylmuramoyl-pentapeptide-transferase (MNXR59903_i), EC 2.7.8.13
   undecaprenyldiphosphonato-N-acetylmuramoyl-L-alanyl-D-gamma-glutamyl-L-lysyl-D-alanyl-D-alanine + UMP(2-) ⇌ UDP-N-acetyl-alpha-D-muramoyl-L-alanyl-gamma-D-glutamyl-L-lysyl-D-alanyl-D-alanine + ditrans,octacis-undecaprenyl phosphate  (intracellular)
   Genes: BN43_31380
   KEGG R05629

11. UDP-N-acetylmuramoyl-L-alanyl-gamma-D-glutamyl-meso-2,6-diaminopimeloyl-D-alanyl-D-alanine:undecaprenyl-phosphate phospho-N-acetylmuramoyl-pentapeptide-transferase (MNXR36199_i), EC 2.7.8.13
   UDP-N-acetylmuramoyl-L-alanyl-D-glutamyl-6-carboxy-L-lysyl-D-alanyl-D-alanine + ditrans,octacis-undecaprenyl phosphate ⇌ N-acetylmuramoyl-L-alanyl-D-glutamyl-meso-2,6-diaminopimelyl-D-alanyl-D-alanine-diphosphoundecaprenol + UMP(2-)  (intracellular)
   Genes: BN43_31380
   KEGG R05630

12. UDP-N-acetyl-D-glucosamine:undecaprenyl-diphospho-N-acetylmuramoyl-L-alanyl-gamma-D-glutamyl-meso-2,6-diaminopimeloyl-D-alanyl-D-alanine 4-beta-N-acetylglucosaminlytransferase (MNXR55985_i), EC 2.4.1.227
   H(+) + N-acetylmuramoyl-L-alanyl-D-glutamyl-meso-2,6-diaminopimelyl-D-alanyl-D-alanine-diphosphoundecaprenyl-N-acetylglucosamine + UDP ⇌ N-acetylmuramoyl-L-alanyl-D-glutamyl-meso-2,6-diaminopimelyl-D-alanyl-D-alanine-diphosphoundecaprenol + UDP-N-acetyl-alpha-D-glucosamine(2-)  (intracellular)
   Genes: BN43_31376
   KEGG R05032, R06174

13. Phosphoenolpyruvate:UDP-N-acetyl-D-glucosamine 1-carboxyvinyl-transferase (MNXR55980_i), EC 2.5.1.7
   UDP-N-acetyl-alpha-D-glucosamine(2-) + phosphoenolpyruvate ⇌ UDP-N-acetyl-3-O-(1-carboxylatovinyl)-alpha-D-glucosamine + phosphate  (intracellular)
   Genes: BN43_30402
   KEGG R00660

14. UDP-N-acetyl-D-glucosamine:N-acetyl-alpha-D-muramyl(oyl-L-Ala-gamma-D-Glu-L-Lys-D-Ala-D-Ala)-diphosphoundecaprenol 4-beta-N-acetylglucosaminlytransferase (MNXR55984_i), EC 2.4.1.227
   H(+) + undecaprenyldiphosphonato-N-acetyl-(N-acetylglucosaminyl)muramoyl-L-alanyl-gamma-D-glutamyl-L-lysyl-D-alanyl-D-alanine + UDP ⇌ undecaprenyldiphosphonato-N-acetylmuramoyl-L-alanyl-D-gamma-glutamyl-L-lysyl-D-alanyl-D-alanine + UDP-N-acetyl-alpha-D-glucosamine(2-)  (intracellular)
   Genes: BN43_31376
   KEGG R05662, R06173

Genes: BN43_31381, BN43_31382, BN43_31375, BN43_31379, BN43_40689, BN43_30402, BN43_10524, BN43_31354, BN43_31376, BN43_31380